# Metabolic pathways - Vibrio antiquarius (part 3 of 9)
KEGG pathway vex01100
Organism: Vibrio antiquarius (Prokaryotes > Bacteria > other Gammaproteobacteria > Vibrio)
The steps and any description are KEGG's general ones. This genome's genes are matched to them by orthology.

Menaquinone biosynthesis, chorismate (+ polyprenyl-PP) => menaquinol (module M00116, complete in this genome):
Step 5: 2-Succinylbenzoate <=> 2-Succinylbenzoyl-CoA. ATP + 2-Succinylbenzoate + CoA <=> AMP + Diphosphate + 2-Succinylbenzoyl-CoA (R04030, EC 6.2.1.26). Catalysed by o-succinylbenzoate---CoA ligase: VEA_004028.
Step 6: 2-Succinylbenzoyl-CoA <=> 1,4-Dihydroxy-2-naphthoyl-CoA. 2-Succinylbenzoyl-CoA <=> 1,4-Dihydroxy-2-naphthoyl-CoA + H2O (R07263, EC 4.1.3.36). Catalysed by naphthoate synthase: VEA_004030.
Step 7: 1,4-Dihydroxy-2-naphthoyl-CoA <=> 1,4-Dihydroxy-2-naphthoate. 1,4-Dihydroxy-2-naphthoyl-CoA + H2O <=> 1,4-Dihydroxy-2-naphthoate + CoA (R07262, EC 3.1.2.28). Catalysed by 1,4-dihydroxy-2-naphthoyl-CoA hydrolase: VEA_000180.
Step 8: 1,4-Dihydroxy-2-naphthoate + all-trans-Polyprenyl diphosphate <=> Demethylmenaquinol. all-trans-Polyprenyl diphosphate + 1,4-Dihydroxy-2-naphthoate <=> Demethylmenaquinol + Diphosphate + CO2 (R10757, EC 2.5.1.74). Catalysed by 1,4-dihydroxy-2-naphthoate polyprenyltransferase: VEA_001750.
Step 9: Demethylmenaquinol <=> Menaquinol. Demethylmenaquinol + S-Adenosyl-L-methionine <=> Menaquinol + S-Adenosyl-L-homocysteine (R09736, EC 2.1.1.163). Catalysed by demethylmenaquinone methyltransferase / 2-methoxy-6-polyprenyl-1,4-benzoquinol methylase: VEA_001927.

Ubiquinone biosynthesis, prokaryotes, chorismate (+ polyprenyl-PP) => ubiquinol (module M00117, complete in this genome):
Step 1: Chorismate <=> 4-Hydroxybenzoate. 4-Hydroxybenzoate + Pyruvate <=> Chorismate (R01302, EC 4.1.3.40). Catalysed by chorismate lyase: VEA_002145.
Step 2: 4-Hydroxybenzoate + all-trans-Polyprenyl diphosphate <=> 4-Hydroxy-3-polyprenylbenzoate. all-trans-Polyprenyl diphosphate + 4-Hydroxybenzoate <=> 4-Hydroxy-3-polyprenylbenzoate + Diphosphate (R05000, EC 2.5.1.39). Catalysed by 4-hydroxybenzoate polyprenyltransferase: VEA_002146.
Step 3: 4-Hydroxy-3-polyprenylbenzoate <=> 2-Polyprenylphenol. 2-Polyprenylphenol + CO2 <=> 4-Hydroxy-3-polyprenylbenzoate (R04985, EC 4.1.1.98). Catalysed by 4-hydroxy-3-polyprenylbenzoate decarboxylase: VEA_002100; flavin prenyltransferase: VEA_001687.
Step 4: 2-Polyprenylphenol <=> 2-Polyprenyl-6-hydroxyphenol. 2-Polyprenylphenol + NADPH + H+ + Oxygen <=> 2-Polyprenyl-6-hydroxyphenol + NADP+ + H2O (R08768, EC 1.14.13.240). Catalysed by 2-polyprenylphenol 6-hydroxylase: VEA_002485.
Step 5: 2-Polyprenyl-6-hydroxyphenol <=> 2-Polyprenyl-6-methoxyphenol. 2-Polyprenyl-6-hydroxyphenol + S-Adenosyl-L-methionine <=> 2-Polyprenyl-6-methoxyphenol + S-Adenosyl-L-homocysteine (R08769, EC 2.1.1.222). Catalysed by 2-polyprenyl-6-hydroxyphenyl methylase / 3-demethylubiquinone-9 3-methyltransferase: VEA_003110.
Step 6: 2-Polyprenyl-6-methoxyphenol <=> 2-Methoxy-6-all-trans-polyprenyl-1,4-benzoquinol. 2-Polyprenyl-6-methoxyphenol + Oxygen <=> 2-Methoxy-6-all-trans-polyprenyl-1,4-benzoquinol + H2O (R12658, EC 1.14.13.-). Catalysed by 2-octaprenyl-6-methoxyphenol hydroxylase: VEA_002484.
Step 7: 2-Methoxy-6-all-trans-polyprenyl-1,4-benzoquinol <=> 5-Methoxy-2-methyl-3-(all-trans-polyprenyl)benzene-1,4-diol. S-Adenosyl-L-methionine + 2-Methoxy-6-all-trans-polyprenyl-1,4-benzoquinol <=> S-Adenosyl-L-homocysteine + 5-Methoxy-2-methyl-3-(all-trans-polyprenyl)benzene-1,4-diol (R09737, EC 2.1.1.201). Catalysed by demethylmenaquinone methyltransferase / 2-methoxy-6-polyprenyl-1,4-benzoquinol methylase: VEA_001927.
Step 8: 5-Methoxy-2-methyl-3-(all-trans-polyprenyl)benzene-1,4-diol <=> 3-Demethylubiquinol. 5-Methoxy-2-methyl-3-(all-trans-polyprenyl)benzene-1,4-diol + Reduced acceptor + Oxygen <=> 3-Demethylubiquinol + Acceptor + H2O (R12067, EC 1.14.99.60). Catalysed by 3-demethoxyubiquinol 3-hydroxylase: VEA_004210.
Step 9: 3-Demethylubiquinol <=> Ubiquinol. S-Adenosyl-L-methionine + 3-Demethylubiquinol <=> S-Adenosyl-L-homocysteine + Ubiquinol (R12657, EC 2.1.1.64). Catalysed by 2-polyprenyl-6-hydroxyphenyl methylase / 3-demethylubiquinone-9 3-methyltransferase: VEA_003110.

C5 isoprenoid biosynthesis, non-mevalonate pathway (module M00096, complete in this genome):
Step 1: D-Glyceraldehyde 3-phosphate + Pyruvate <=> 1-Deoxy-D-xylulose 5-phosphate. Pyruvate + D-Glyceraldehyde 3-phosphate <=> 1-Deoxy-D-xylulose 5-phosphate + CO2 (R05636, EC 2.2.1.7). Catalysed by 1-deoxy-D-xylulose-5-phosphate synthase: VEA_004258.
Step 2: 1-Deoxy-D-xylulose 5-phosphate <=> 2-C-Methyl-D-erythritol 4-phosphate. 2-C-Methyl-D-erythritol 4-phosphate + NADP+ <=> 1-Deoxy-D-xylulose 5-phosphate + NADPH + H+ (R05688, EC 1.1.1.267). Catalysed by 1-deoxy-D-xylulose-5-phosphate reductoisomerase: VEA_002752.
Step 3: 2-C-Methyl-D-erythritol 4-phosphate <=> 4-(Cytidine 5'-diphospho)-2-C-methyl-D-erythritol. 2-C-Methyl-D-erythritol 4-phosphate + CTP <=> 4-(Cytidine 5'-diphospho)-2-C-methyl-D-erythritol + Diphosphate (R05633, EC 2.7.7.60). Catalysed by 2-C-methyl-D-erythritol 4-phosphate cytidylyltransferase: VEA_002510.
Step 4: 4-(Cytidine 5'-diphospho)-2-C-methyl-D-erythritol <=> 2-Phospho-4-(cytidine 5'-diphospho)-2-C-methyl-D-erythritol. 4-(Cytidine 5'-diphospho)-2-C-methyl-D-erythritol + ATP <=> 2-Phospho-4-(cytidine 5'-diphospho)-2-C-methyl-D-erythritol + ADP (R05634, EC 2.7.1.148). Catalysed by 4-diphosphocytidyl-2-C-methyl-D-erythritol kinase: VEA_004206.
Step 5: 2-Phospho-4-(cytidine 5'-diphospho)-2-C-methyl-D-erythritol <=> 2-C-Methyl-D-erythritol 2,4-cyclodiphosphate. 2-Phospho-4-(cytidine 5'-diphospho)-2-C-methyl-D-erythritol <=> 2-C-Methyl-D-erythritol 2,4-cyclodiphosphate + CMP (R05637, EC 4.6.1.12). Catalysed by 2-C-methyl-D-erythritol 2,4-cyclodiphosphate synthase: VEA_002511.
Step 6: 2-C-Methyl-D-erythritol 2,4-cyclodiphosphate <=> 1-Hydroxy-2-methyl-2-butenyl 4-diphosphate. 2-C-Methyl-D-erythritol 2,4-cyclodiphosphate + 2 Reduced ferredoxin <=> 1-Hydroxy-2-methyl-2-butenyl 4-diphosphate + H2O + 2 Oxidized ferredoxin (R08689, EC 1.17.7.1). Catalysed by (E)-4-hydroxy-3-methylbut-2-enyl-diphosphate synthase: VEA_004349. Alternatively: 1-Hydroxy-2-methyl-2-butenyl 4-diphosphate + H2O + Oxidized flavodoxin <=> 2-C-Methyl-D-erythritol 2,4-cyclodiphosphate + Reduced flavodoxin (R10859, EC 1.17.7.3). Catalysed by (E)-4-hydroxy-3-methylbut-2-enyl-diphosphate synthase: VEA_004349.
Step 7: 1-Hydroxy-2-methyl-2-butenyl 4-diphosphate <=> Isopentenyl diphosphate. 1-Hydroxy-2-methyl-2-butenyl 4-diphosphate + 2 Reduced ferredoxin + 2 H+ <=> Isopentenyl diphosphate + 2 Oxidized ferredoxin + H2O (R05884, EC 1.17.7.4). Catalysed by 4-hydroxy-3-methylbut-2-en-1-yl diphosphate reductase: VEA_004416.
Step 8: Isopentenyl diphosphate <=> Dimethylallyl diphosphate (R01123, EC 5.3.3.2). Catalysed by isopentenyl-diphosphate Delta-isomerase: VEA_000726.

Thiamine biosynthesis, prokaryotes, AIR (+ DXP/tyrosine) => TMP/TPP (module M00127, complete in this genome):
Step 1: Sulfur-carrier protein <=> Adenylyl-[sulfur-carrier protein]. Sulfur-carrier protein + ATP <=> Adenylyl-[sulfur-carrier protein] + Diphosphate (R07459, EC 2.7.7.73). Catalysed by sulfur carrier protein ThiS adenylyltransferase: VEA_002074.
Step 2: Adenylyl-[sulfur-carrier protein] <=> Thiocarboxy-[sulfur-carrier protein]. [Enzyme]-S-sulfanylcysteine + Adenylyl-[sulfur-carrier protein] + Reduced acceptor <=> AMP + Thiocarboxy-[sulfur-carrier protein] + [Enzyme]-cysteine + Acceptor (R07461, EC 2.8.1.4). Catalysed by tRNA uracil 4-sulfurtransferase: VEA_004253.
Step 3: New starting compound: L-Tyrosine <=> Iminoglycine. L-Tyrosine + S-Adenosyl-L-methionine + Reduced acceptor <=> Iminoglycine + 4-Cresol + 5'-Deoxyadenosine + L-Methionine + Acceptor (R10246, EC 4.1.99.19). Catalysed by 2-iminoacetate synthase: VEA_002077.
Step 4: 1-Deoxy-D-xylulose 5-phosphate + Iminoglycine + Thiocarboxy-[sulfur-carrier protein] <=> 2-[(2R,5Z)-2-Carboxy-4-methylthiazol-5(2H)-ylidene]ethyl phosphate. 1-Deoxy-D-xylulose 5-phosphate + Iminoglycine + Thiocarboxy-[sulfur-carrier protein] <=> 2-[(2R,5Z)-2-Carboxy-4-methylthiazol-5(2H)-ylidene]ethyl phosphate + Sulfur-carrier protein + 2 H2O (R10247, EC 2.8.1.10). Catalysed by thiazole synthase: VEA_002076.
Step 5: 2-[(2R,5Z)-2-Carboxy-4-methylthiazol-5(2H)-ylidene]ethyl phosphate <=> 2-(2-Carboxy-4-methylthiazol-5-yl)ethyl phosphate. Reaction R09977. No gene is listed for this step.
Step 6: New starting compound: Aminoimidazole ribotide <=> 4-Amino-2-methyl-5-(phosphooxymethyl)pyrimidine. Aminoimidazole ribotide + S-Adenosyl-L-methionine <=> 4-Amino-2-methyl-5-(phosphooxymethyl)pyrimidine + 5'-Deoxyadenosine + L-Methionine + Formate + CO (R03472, EC 4.1.99.17). Catalysed by phosphomethylpyrimidine synthase: VEA_002072.
Step 7: 4-Amino-2-methyl-5-(phosphooxymethyl)pyrimidine <=> 4-Amino-5-hydroxymethyl-2-methylpyrimidine diphosphate. ATP + 4-Amino-2-methyl-5-(phosphooxymethyl)pyrimidine <=> ADP + 4-Amino-5-hydroxymethyl-2-methylpyrimidine diphosphate (R04509, EC 2.7.4.7). Catalysed by hydroxymethylpyrimidine/phosphomethylpyrimidine kinase: VEA_000863; hydroxymethylpyrimidine kinase / phosphomethylpyrimidine kinase / thiamine-phosphate diphosphorylase: VEA_002073.
Step 8: 4-Amino-5-hydroxymethyl-2-methylpyrimidine diphosphate + 2-(2-Carboxy-4-methylthiazol-5-yl)ethyl phosphate <=> Thiamin monophosphate. 4-Amino-5-hydroxymethyl-2-methylpyrimidine diphosphate + 2-(2-Carboxy-4-methylthiazol-5-yl)ethyl phosphate <=> Thiamin monophosphate + Diphosphate + CO2 (R10712, EC 2.5.1.3). Catalysed by thiamine-phosphate pyrophosphorylase: VEA_000869; hydroxymethylpyrimidine kinase / phosphomethylpyrimidine kinase / thiamine-phosphate diphosphorylase: VEA_002073.
Step 9: Thiamin monophosphate <=> Thiamin diphosphate. ATP + Thiamin monophosphate <=> ADP + Thiamin diphosphate (R00617, EC 2.7.4.16). Catalysed by thiamine-monophosphate kinase: VEA_004260.

Deoxyribonucleotide biosynthesis, ADP/GDP/CDP/UDP => dATP/dGTP/dCTP/dUTP (module M00053, complete in this genome):
Step 1: ADP <=> dADP. dADP + Thioredoxin disulfide + H2O <=> Thioredoxin + ADP (R02017, EC 1.17.4.1). Catalysed by ribonucleoside-diphosphate reductase alpha chain: VEA_003109; ribonucleoside-diphosphate reductase beta chain: VEA_003108.
Step 2: dADP <=> dATP. ATP + dADP <=> ADP + dATP (R01137, EC 2.7.4.6). Catalysed by nucleoside-diphosphate kinase: VEA_004352.
Step 3: New starting compound: GDP <=> dGDP. dGDP + Thioredoxin disulfide + H2O <=> GDP + Thioredoxin (R02019, EC 1.17.4.1). Catalysed by ribonucleoside-diphosphate reductase alpha chain: VEA_003109; ribonucleoside-diphosphate reductase beta chain: VEA_003108.
Step 4: dGDP <=> dGTP. ATP + dGDP <=> ADP + dGTP (R01857, EC 2.7.4.6). Catalysed by nucleoside-diphosphate kinase: VEA_004352.
Step 5: New starting compound: CDP <=> dCDP. dCDP + Thioredoxin disulfide + H2O <=> Thioredoxin + CDP (R02024, EC 1.17.4.1). Catalysed by ribonucleoside-diphosphate reductase alpha chain: VEA_003109; ribonucleoside-diphosphate reductase beta chain: VEA_003108.
Step 6: dCDP <=> dCTP. ATP + dCDP <=> ADP + dCTP (R02326, EC 2.7.4.6). Catalysed by nucleoside-diphosphate kinase: VEA_004352.
Step 7: New starting compound: UDP <=> dUDP. dUDP + Thioredoxin disulfide + H2O <=> Thioredoxin + UDP (R02018, EC 1.17.4.1). Catalysed by ribonucleoside-diphosphate reductase alpha chain: VEA_003109; ribonucleoside-diphosphate reductase beta chain: VEA_003108.
Step 8: dUDP <=> dUTP. ATP + dUDP <=> ADP + dUTP (R02331, EC 2.7.4.6). Catalysed by nucleoside-diphosphate kinase: VEA_004352.

Gluconeogenesis, oxaloacetate => fructose-6P (module M00003, complete in this genome):
Step 1: Oxaloacetate <=> Phosphoenolpyruvate. ATP + Oxaloacetate <=> ADP + Phosphoenolpyruvate + CO2 (R00341, EC 4.1.1.49). Catalysed by phosphoenolpyruvate carboxykinase (ATP): VEA_001896.
Step 2: Phosphoenolpyruvate <=> 2-Phospho-D-glycerate. 2-Phospho-D-glycerate <=> Phosphoenolpyruvate + H2O (R00658, EC 4.2.1.11). Catalysed by enolase 1/2/3: VEA_002507.
Step 3: 2-Phospho-D-glycerate <=> 3-Phospho-D-glycerate (R01518, EC 5.4.2.12). Catalysed by 2,3-bisphosphoglycerate-independent phosphoglycerate mutase: VEA_002247.
Step 4: 3-Phospho-D-glycerate <=> 3-Phospho-D-glyceroyl phosphate. ATP + 3-Phospho-D-glycerate <=> ADP + 3-Phospho-D-glyceroyl phosphate (R01512, EC 2.7.2.3). Catalysed by phosphoglycerate kinase: VEA_002472.
Step 5: 3-Phospho-D-glyceroyl phosphate <=> D-Glyceraldehyde 3-phosphate. D-Glyceraldehyde 3-phosphate + Orthophosphate + NAD+ <=> 3-Phospho-D-glyceroyl phosphate + NADH + H+ (R01061, EC 1.2.1.12). Catalysed by glyceraldehyde 3-phosphate dehydrogenase (phosphorylating): VEA_000548, VEA_002908.
Step 6: D-Glyceraldehyde 3-phosphate <=> Glycerone phosphate (R01015, EC 5.3.1.1). Catalysed by triosephosphate isomerase (TIM): VEA_001760.
Step 7: Glycerone phosphate + D-Glyceraldehyde 3-phosphate <=> D-Fructose 1,6-bisphosphate. D-Fructose 1,6-bisphosphate <=> Glycerone phosphate + D-Glyceraldehyde 3-phosphate (R01068, EC 4.1.2.13). Catalysed by fructose-bisphosphate aldolase, class II: VEA_002473.
Step 8: D-Fructose 1,6-bisphosphate <=> D-Fructose 6-phosphate. D-Fructose 1,6-bisphosphate + H2O <=> D-Fructose 6-phosphate + Orthophosphate (R00762, EC 3.1.3.11). Catalysed by fructose-1,6-bisphosphatase II: VEA_001754; fructose-1,6-bisphosphatase I: VEA_001689.

Ubiquinone biosynthesis, O2-independent, prokaryotes, chorismate (+ polyprenyl-PP) => ubiquinol (module M00989, complete in this genome):
Step 1: Chorismate <=> 4-Hydroxybenzoate. Reaction R01302 (VEA_002145), as in step 1 of module M00117.
Step 2: 4-Hydroxybenzoate + all-trans-Polyprenyl diphosphate <=> 4-Hydroxy-3-polyprenylbenzoate. Reaction R05000 (VEA_002146), as in step 2 of module M00117.
Step 3: 4-Hydroxy-3-polyprenylbenzoate <=> 2-Polyprenylphenol. Reaction R04985 (VEA_002100, VEA_001687), as in step 3 of module M00117.
Step 4: 2-Polyprenylphenol <=> 2-Polyprenyl-6-hydroxyphenol. 2-Polyprenylphenol + Prephenate + Acceptor <=> 2-Polyprenyl-6-hydroxyphenol + Phenylpyruvate + CO2 + Reduced acceptor (R13439, EC 1.97.1.15). Catalysed by 2-(all-trans-polyprenyl)phenol 6-hydroxylase (prephenate) UbiU: VEA_002618; 2-(all-trans-polyprenyl)phenol 6-hydroxylase (prephenate) UbiV: VEA_002617.
Step 5: 2-Polyprenyl-6-hydroxyphenol <=> 2-Polyprenyl-6-methoxyphenol. Reaction R08769 (VEA_003110), as in step 5 of module M00117.
Step 6: 2-Polyprenyl-6-methoxyphenol <=> 2-Methoxy-6-all-trans-polyprenyl-1,4-benzoquinol. 2-Polyprenyl-6-methoxyphenol + Prephenate + Acceptor <=> 2-Methoxy-6-all-trans-polyprenyl-1,4-benzoquinol + Phenylpyruvate + CO2 + Reduced acceptor (R13440, EC 1.97.1.15). Catalysed by 2-(all-trans-polyprenyl)phenol 6-hydroxylase (prephenate) UbiU: VEA_002618; 2-(all-trans-polyprenyl)phenol 6-hydroxylase (prephenate) UbiV: VEA_002617.
Step 7: 2-Methoxy-6-all-trans-polyprenyl-1,4-benzoquinol <=> 5-Methoxy-2-methyl-3-(all-trans-polyprenyl)benzene-1,4-diol. Reaction R09737 (VEA_001927), as in step 7 of module M00117.
Step 8: 5-Methoxy-2-methyl-3-(all-trans-polyprenyl)benzene-1,4-diol <=> 3-Demethylubiquinol. 5-Methoxy-2-methyl-3-(all-trans-polyprenyl)benzene-1,4-diol + Prephenate + Acceptor <=> 3-Demethylubiquinol + Phenylpyruvate + CO2 + Reduced acceptor (R13441, EC 1.97.1.15). Catalysed by 2-(all-trans-polyprenyl)phenol 6-hydroxylase (prephenate) UbiU: VEA_002618; 2-(all-trans-polyprenyl)phenol 6-hydroxylase (prephenate) UbiV: VEA_002617.
Step 9: 3-Demethylubiquinol <=> Ubiquinol. Reaction R12657 (VEA_003110), as in step 9 of module M00117.

PreQ1 biosynthesis, GTP => 7-Aminomethyl-7-deazaguanine (module M00988, complete in this genome):
Step 1: GTP <=> Formamidopyrimidine nucleoside triphosphate. Reaction R00428 (VEA_000481), as in step 1 of module M00126.
Step 2: Formamidopyrimidine nucleoside triphosphate <=> 2,5-Diaminopyrimidine nucleoside triphosphate. Reaction R05046 (VEA_000481), as in step 2 of module M00126.
Step 3: 2,5-Diaminopyrimidine nucleoside triphosphate <=> 2,5-Diamino-6-(5'-triphosphoryl-3',4'-trihydroxy-2'-oxopentyl)-amino-4-oxopyrimidine. Reaction R05048 (VEA_000481), as in step 3 of module M00126.
Step 4: 2,5-Diamino-6-(5'-triphosphoryl-3',4'-trihydroxy-2'-oxopentyl)-amino-4-oxopyrimidine <=> 7,8-Dihydroneopterin 3'-triphosphate. Reaction R04639 (VEA_000481), as in step 4 of module M00126.
Step 5: 7,8-Dihydroneopterin 3'-triphosphate <=> 6-Carboxy-5,6,7,8-tetrahydropterin. 7,8-Dihydroneopterin 3'-triphosphate + H2O <=> 6-Carboxy-5,6,7,8-tetrahydropterin + Acetaldehyde + Triphosphate (R09959, EC 4.1.2.50). Catalysed by 6-pyruvoyltetrahydropterin/6-carboxytetrahydropterin synthase: VEA_003152.
Step 6: 6-Carboxy-5,6,7,8-tetrahydropterin <=> 7-Carboxy-7-carbaguanine. 6-Carboxy-5,6,7,8-tetrahydropterin <=> 7-Carboxy-7-carbaguanine + Ammonia (R10002, EC 4.3.99.3). Catalysed by 7-carboxy-7-deazaguanine synthase: VEA_003398.
Step 7: 7-Carboxy-7-carbaguanine <=> 7-Cyano-7-carbaguanine. 2 ATP + Ammonia + 7-Carboxy-7-carbaguanine <=> 2 AMP + 2 Diphosphate + 7-Cyano-7-carbaguanine (R09978, EC 6.3.4.20). Catalysed by 7-cyano-7-deazaguanine synthase: VEA_003399.
Step 8: 7-Cyano-7-carbaguanine <=> 7-Aminomethyl-7-carbaguanine. 7-Aminomethyl-7-carbaguanine + 2 NADP+ <=> 7-Cyano-7-carbaguanine + 2 NADPH + 2 H+ (R07605, EC 1.7.1.13). Catalysed by 7-cyano-7-deazaguanine reductase: VEA_004244.

Methylcitrate cycle (module M00982, complete in this genome):
Step 1: Oxaloacetate + Propanoyl-CoA <=> 2-Methylcitrate. 2-Methylcitrate + CoA <=> Propanoyl-CoA + Oxaloacetate + H2O (R00931, EC 2.3.3.5). Catalysed by 2-methylcitrate synthase: VEA_003389.
Step 2: 2-Methylcitrate <=> 2-Methyl-trans-aconitate. 2-Methylcitrate <=> 2-Methyl-trans-aconitate + H2O (R11263, EC 4.2.1.117). Catalysed by 2-methylcitrate dehydratase (2-methyl-trans-aconitate forming): VEA_003390.
Step 3: 2-Methyl-trans-aconitate <=> (Z)-But-2-ene-1,2,3-tricarboxylate (R11264, EC 5.3.3.-). Catalysed by 2-methylaconitate isomerase: VEA_003391.
Step 4: (Z)-But-2-ene-1,2,3-tricarboxylate <=> (2S,3R)-3-Hydroxybutane-1,2,3-tricarboxylate. (2S,3R)-3-Hydroxybutane-1,2,3-tricarboxylate <=> (Z)-But-2-ene-1,2,3-tricarboxylate + H2O (R04425, EC 4.2.1.99). Catalysed by aconitate hydratase 2 / 2-methylisocitrate dehydratase: VEA_002570.
Step 5: (2S,3R)-3-Hydroxybutane-1,2,3-tricarboxylate <=> Succinate. (2S,3R)-3-Hydroxybutane-1,2,3-tricarboxylate <=> Pyruvate + Succinate (R00409, EC 4.1.3.30). Catalysed by isocitrate/methylisocitrate lyase: VEA_004371; methylisocitrate lyase: VEA_003388.
Step 6: Succinate <=> Fumarate. Reaction R02164 (VEA_004114, VEA_004113, VEA_004116, VEA_004115, VEA_002237, VEA_002236, VEA_002235, VEA_002234), as in step 8 of module M00009.
Step 7: Fumarate <=> (S)-Malate. Reaction R01082 (VEA_003161, VEA_002204, VEA_001415), as in step 9 of module M00009.
Step 8: (S)-Malate <=> Oxaloacetate. Reaction R00342 (VEA_001676), as in step 10 of module M00009.

Shikimate pathway, phosphoenolpyruvate + erythrose-4P => chorismate (module M00022, complete in this genome):
Step 1: Phosphoenolpyruvate + D-Erythrose 4-phosphate <=> 2-Dehydro-3-deoxy-D-arabino-heptonate 7-phosphate. Phosphoenolpyruvate + D-Erythrose 4-phosphate + H2O <=> 2-Dehydro-3-deoxy-D-arabino-heptonate 7-phosphate + Orthophosphate (R01826, EC 2.5.1.54). Catalysed by 3-deoxy-7-phosphoheptulonate synthase: VEA_000498, VEA_003421, VEA_004406.
Step 2: 2-Dehydro-3-deoxy-D-arabino-heptonate 7-phosphate <=> 3-Dehydroquinate. 2-Dehydro-3-deoxy-D-arabino-heptonate 7-phosphate <=> 3-Dehydroquinate + Orthophosphate (R03083, EC 4.2.3.4). Catalysed by 3-dehydroquinate synthase: VEA_002328.
Step 3: 3-Dehydroquinate <=> 3-Dehydroshikimate. 3-Dehydroquinate <=> 3-Dehydroshikimate + H2O (R03084, EC 4.2.1.10). Catalysed by 3-dehydroquinate dehydratase II: VEA_002198.
Step 4: 3-Dehydroshikimate <=> Shikimate. Shikimate + NADP+ <=> 3-Dehydroshikimate + NADPH + H+ (R02413, EC 1.1.1.25). Catalysed by shikimate dehydrogenase: VEA_002067.
Step 5: Shikimate <=> Shikimate 3-phosphate. ATP + Shikimate <=> ADP + Shikimate 3-phosphate (R02412, EC 2.7.1.71). Catalysed by shikimate kinase: VEA_002327.
Step 6: Shikimate 3-phosphate <=> 5-O-(1-Carboxyvinyl)-3-phosphoshikimate. Phosphoenolpyruvate + Shikimate 3-phosphate <=> Orthophosphate + 5-O-(1-Carboxyvinyl)-3-phosphoshikimate (R03460, EC 2.5.1.19). Catalysed by 3-phosphoshikimate 1-carboxyvinyltransferase: VEA_003951.
Step 7: 5-O-(1-Carboxyvinyl)-3-phosphoshikimate <=> Chorismate. 5-O-(1-Carboxyvinyl)-3-phosphoshikimate <=> Chorismate + Orthophosphate (R01714, EC 4.2.3.5). Catalysed by chorismate synthase: VEA_002863.

Pyridoxal phosphate biosynthesis, erythrose-4P => pyridoxal-P (module M00124, complete in this genome):
Step 1: D-Erythrose 4-phosphate <=> 4-Phospho-D-erythronate. D-Erythrose 4-phosphate + NAD+ + H2O <=> 4-Phospho-D-erythronate + NADH + H+ (R01825, EC 1.2.1.72). Catalysed by D-erythrose 4-phosphate dehydrogenase: VEA_002471.
Step 2: 4-Phospho-D-erythronate <=> 2-Oxo-3-hydroxy-4-phosphobutanoate. 4-Phospho-D-erythronate + NAD+ <=> 2-Oxo-3-hydroxy-4-phosphobutanoate + NADH + H+ (R04210, EC 1.1.1.290). Catalysed by erythronate-4-phosphate dehydrogenase: VEA_002871.
Step 3: 2-Oxo-3-hydroxy-4-phosphobutanoate <=> O-Phospho-4-hydroxy-L-threonine. O-Phospho-4-hydroxy-L-threonine + 2-Oxoglutarate <=> 2-Oxo-3-hydroxy-4-phosphobutanoate + L-Glutamate (R05085, EC 2.6.1.52). Catalysed by phosphoserine aminotransferase: VEA_003748.
Step 4: O-Phospho-4-hydroxy-L-threonine <=> 2-Amino-3-oxo-4-phosphonooxybutyrate. O-Phospho-4-hydroxy-L-threonine + NAD+ <=> 2-Amino-3-oxo-4-phosphonooxybutyrate + NADH + H+ (R05681, EC 1.1.1.262). Catalysed by 4-hydroxythreonine-4-phosphate dehydrogenase: VEA_001664.
Step 5: 2-Amino-3-oxo-4-phosphonooxybutyrate <=> 3-Amino-2-oxopropyl phosphate. 2-Amino-3-oxo-4-phosphonooxybutyrate <=> 3-Amino-2-oxopropyl phosphate + CO2 (R07406, EC 1.1.1.262). Catalysed by 4-hydroxythreonine-4-phosphate dehydrogenase: VEA_001664.
Step 6: 3-Amino-2-oxopropyl phosphate <=> Pyridoxine phosphate. 3-Amino-2-oxopropyl phosphate + 1-Deoxy-D-xylulose 5-phosphate <=> Pyridoxine phosphate + Orthophosphate + 2 H2O (R05838, EC 2.6.99.2). Catalysed by pyridoxine 5-phosphate synthase: VEA_002500.
Step 7: Pyridoxine phosphate <=> Pyridoxal phosphate. Pyridoxine phosphate + Oxygen <=> Hydrogen peroxide + Pyridoxal phosphate (R00278, EC 1.4.3.5). Catalysed by pyridoxamine 5'-phosphate oxidase: VEA_001014.

UDP-MurNAc biosynthesis, Fru-6P => UDP-MurNAc (module M00995, complete in this genome):
Step 1: D-Fructose 6-phosphate <=> D-Glucosamine 6-phosphate. L-Glutamine + D-Fructose 6-phosphate <=> L-Glutamate + D-Glucosamine 6-phosphate (R00768, EC 2.6.1.16). Catalysed by glutamine---fructose-6-phosphate transaminase (isomerizing): VEA_001643.
Step 2: D-Glucosamine 6-phosphate <=> alpha-D-Glucosamine 1-phosphate. alpha-D-Glucosamine 1-phosphate <=> D-Glucosamine 6-phosphate (R02060, EC 5.4.2.10). Catalysed by phosphoglucosamine mutase: VEA_002605.
Step 3: alpha-D-Glucosamine 1-phosphate <=> N-Acetyl-alpha-D-glucosamine 1-phosphate. Acetyl-CoA + alpha-D-Glucosamine 1-phosphate <=> CoA + N-Acetyl-alpha-D-glucosamine 1-phosphate (R05332, EC 2.3.1.157). Catalysed by bifunctional UDP-N-acetylglucosamine pyrophosphorylase / glucosamine-1-phosphate N-acetyltransferase: VEA_002032.
Step 4: N-Acetyl-alpha-D-glucosamine 1-phosphate <=> UDP-N-acetyl-alpha-D-glucosamine. UTP + N-Acetyl-alpha-D-glucosamine 1-phosphate <=> Diphosphate + UDP-N-acetyl-alpha-D-glucosamine (R00416, EC 2.7.7.23). Catalysed by bifunctional UDP-N-acetylglucosamine pyrophosphorylase / glucosamine-1-phosphate N-acetyltransferase: VEA_002032.
Step 5: UDP-N-acetyl-alpha-D-glucosamine <=> UDP-N-acetyl-3-(1-carboxyvinyl)-D-glucosamine. Phosphoenolpyruvate + UDP-N-acetyl-alpha-D-glucosamine <=> UDP-N-acetyl-3-(1-carboxyvinyl)-D-glucosamine + Orthophosphate (R00660, EC 2.5.1.7). Catalysed by UDP-N-acetylglucosamine 1-carboxyvinyltransferase: VEA_002415.
Step 6: UDP-N-acetyl-3-(1-carboxyvinyl)-D-glucosamine <=> UDP-N-acetylmuramate. UDP-N-acetylmuramate + NAD+ <=> UDP-N-acetyl-3-(1-carboxyvinyl)-D-glucosamine + NADH + H+ (R03191, EC 1.3.1.98). Catalysed by UDP-N-acetylmuramate dehydrogenase: VEA_002162. Alternatively: UDP-N-acetylmuramate + NADP+ <=> UDP-N-acetyl-3-(1-carboxyvinyl)-D-glucosamine + NADPH + H+ (R03192, EC 1.3.1.98). Catalysed by UDP-N-acetylmuramate dehydrogenase: VEA_002162.

Tryptophan biosynthesis, chorismate => tryptophan (module M00023, complete in this genome):
Step 1: Chorismate <=> Anthranilate. Chorismate + Ammonia <=> Anthranilate + Pyruvate + H2O (R00985, EC 4.1.3.27). Catalysed by anthranilate synthase component I: VEA_003088; anthranilate synthase component II: VEA_003087. Alternatively: Chorismate + L-Glutamine <=> Anthranilate + Pyruvate + L-Glutamate (R00986, EC 4.1.3.27). Catalysed by anthranilate synthase component I: VEA_003088; anthranilate synthase component II: VEA_003087.
Step 2: Anthranilate <=> N-(5-Phospho-D-ribosyl)anthranilate. N-(5-Phospho-D-ribosyl)anthranilate + Diphosphate <=> Anthranilate + 5-Phospho-alpha-D-ribose 1-diphosphate (R01073, EC 2.4.2.18). Catalysed by anthranilate phosphoribosyltransferase: VEA_003086.
Step 3: N-(5-Phospho-D-ribosyl)anthranilate <=> 1-(2-Carboxyphenylamino)-1-deoxy-D-ribulose 5-phosphate (R03509, EC 5.3.1.24). Catalysed by indole-3-glycerol phosphate synthase / phosphoribosylanthranilate isomerase: VEA_003085.
Step 4: 1-(2-Carboxyphenylamino)-1-deoxy-D-ribulose 5-phosphate <=> Indoleglycerol phosphate. 1-(2-Carboxyphenylamino)-1-deoxy-D-ribulose 5-phosphate <=> Indoleglycerol phosphate + CO2 + H2O (R03508, EC 4.1.1.48). Catalysed by indole-3-glycerol phosphate synthase / phosphoribosylanthranilate isomerase: VEA_003085.
Step 5: Indoleglycerol phosphate <=> L-Tryptophan. L-Serine + Indoleglycerol phosphate <=> L-Tryptophan + D-Glyceraldehyde 3-phosphate + H2O (R02722, EC 4.2.1.20). Catalysed by tryptophan synthase alpha chain: VEA_003083; tryptophan synthase beta chain: VEA_001499, VEA_003084.

De novo pyrimidine biosynthesis, glutamine (+ PRPP) => UMP (module M00051, complete in this genome):
Step 1: L-Glutamine <=> Carbamoyl phosphate. 2 ATP + L-Glutamine + HCO3- + H2O <=> 2 ADP + Orthophosphate + L-Glutamate + Carbamoyl phosphate (R00575, EC 6.3.5.5). Catalysed by carbamoyl-phosphate synthase large subunit: VEA_004478; carbamoyl-phosphate synthase small subunit: VEA_004479.
Step 2: Carbamoyl phosphate <=> N-Carbamoyl-L-aspartate. Carbamoyl phosphate + L-Aspartate <=> Orthophosphate + N-Carbamoyl-L-aspartate (R01397, EC 2.1.3.2). Catalysed by aspartate carbamoyltransferase catalytic subunit: VEA_002419; aspartate carbamoyltransferase regulatory subunit: VEA_002418.
Step 3: N-Carbamoyl-L-aspartate <=> (S)-Dihydroorotate. (S)-Dihydroorotate + H2O <=> N-Carbamoyl-L-aspartate (R01993, EC 3.5.2.3). Catalysed by dihydroorotase: VEA_001337.
Step 4: (S)-Dihydroorotate <=> Orotate. (S)-Dihydroorotate + Quinone <=> Orotate + Hydroquinone (R01868, EC 1.3.5.2). Catalysed by dihydroorotate dehydrogenase: VEA_003436.
Step 5: Orotate + 5-Phospho-alpha-D-ribose 1-diphosphate <=> Orotidine 5'-phosphate. Orotidine 5'-phosphate + Diphosphate <=> Orotate + 5-Phospho-alpha-D-ribose 1-diphosphate (R01870, EC 2.4.2.10). Catalysed by orotate phosphoribosyltransferase: VEA_001826.
Step 6: Orotidine 5'-phosphate <=> UMP. Orotidine 5'-phosphate <=> UMP + CO2 (R00965, EC 4.1.1.23). Catalysed by orotidine-5'-phosphate decarboxylase: VEA_003024.

Glyoxylate cycle (module M00012, complete in this genome):
Step 1: Acetyl-CoA + Oxaloacetate <=> Citrate. Reaction R00351 (VEA_004117, VEA_003389), as in step 1 of module M00009.
Step 2: Citrate <=> cis-Aconitate. Reaction R01325 (VEA_002570), as in step 2 of module M00009.
Step 3: cis-Aconitate <=> Isocitrate. Reaction R01900 (VEA_002570), as in step 2 of module M00009.
Step 4: Isocitrate <=> Glyoxylate. Isocitrate <=> Succinate + Glyoxylate (R00479, EC 4.1.3.1). Catalysed by isocitrate/methylisocitrate lyase: VEA_004371.
Step 5: Acetyl-CoA + Glyoxylate <=> (S)-Malate. (S)-Malate + CoA <=> Acetyl-CoA + H2O + Glyoxylate (R00472, EC 2.3.3.9). Catalysed by malate synthase: VEA_000798, VEA_004372.
Step 6: (S)-Malate <=> Oxaloacetate. Reaction R00342 (VEA_001676), as in step 10 of module M00009.

Ornithine biosynthesis, glutamate => ornithine (module M00028, complete in this genome):
Step 1: L-Glutamate <=> N-Acetyl-L-glutamate. Acetyl-CoA + L-Glutamate <=> CoA + N-Acetyl-L-glutamate (R00259, EC 2.3.1.1). Catalysed by argininosuccinate lyase / amino-acid N-acetyltransferase: VEA_002315; amino-acid N-acetyltransferase: VEA_002688; N-acetylglutamate synthase: VEA_003177.
Step 2: N-Acetyl-L-glutamate <=> N-Acetyl-L-glutamate 5-phosphate. ATP + N-Acetyl-L-glutamate <=> ADP + N-Acetyl-L-glutamate 5-phosphate (R02649, EC 2.7.2.8). Catalysed by acetylglutamate kinase: VEA_002313.
Step 3: N-Acetyl-L-glutamate 5-phosphate <=> N-Acetyl-L-glutamate 5-semialdehyde. N-Acetyl-L-glutamate 5-semialdehyde + Orthophosphate + NADP+ <=> N-Acetyl-L-glutamate 5-phosphate + NADPH + H+ (R03443, EC 1.2.1.38). Catalysed by N-acetyl-gamma-glutamyl-phosphate reductase: VEA_002312.
Step 4: N-Acetyl-L-glutamate 5-semialdehyde <=> N-Acetylornithine. N-Acetylornithine + 2-Oxoglutarate <=> N-Acetyl-L-glutamate 5-semialdehyde + L-Glutamate (R02283, EC 2.6.1.11). Catalysed by acetylornithine/N-succinyldiaminopimelate aminotransferase: VEA_002275.
Step 5: N-Acetylornithine <=> L-Ornithine. N-Acetylornithine + H2O <=> Acetate + L-Ornithine (R00669, EC 3.5.1.16). Catalysed by acetylornithine deacetylase: VEA_002311.

Guanine ribonucleotide biosynthesis, IMP => GDP,GTP (module M00050, complete in this genome):
Step 1: IMP <=> Xanthosine 5'-phosphate. IMP + NAD+ + H2O <=> Xanthosine 5'-phosphate + NADH + H+ (R01130, EC 1.1.1.205). Catalysed by IMP dehydrogenase: VEA_004341.
